all-trans-farnesol biosynthesis in an organism or community that the file does not name
Subsystem of C_beijerinckii_13821 (DriesClose/Validation-PaRMMoSaHN), a genome-scale metabolic model of an organism or community that the file does not name. It holds 4 reactions and 2 genes.

reaction | equation | compartment | EC | gene rule | PMID
rxn00830_c0: Isopentenyl-diphosphate delta3-delta2-isomerase | Isopentenyldiphosphate <-> DMAPP | cytosol | 5.3.3.2 | EGBHEG_16345 | -
rxn01213_c0: Dimethylallyl-diphosphate:isopentenyl-diphosphate | Isopentenyldiphosphate + DMAPP <-> PPi + H+ + Geranyldiphosphate | cytosol | 2.5.1.1 | EGBHEG_22065 | -
rxn01466_c0: Geranyl-diphosphate:isopentenyl-diphosphate geranyltrans-transferase | Isopentenyldiphosphate + Geranyldiphosphate -> PPi + H+ + Farnesyldiphosphate | cytosol | 2.5.1.10 | EGBHEG_22065 | -
rxn13773_c0: Isopentenyl phosphate isomerase | Isopentenyl phosphate <-> DMAP | cytosol | 5.3.3.2 | EGBHEG_16345 | -

Genes: EGBHEG_16345, EGBHEG_22065